# Nicotinate and nicotinamide metabolism - Pseudomonas aeruginosa NCGM 1900
KEGG pathway paeb00760
Organism: Pseudomonas aeruginosa NCGM 1900 (Prokaryotes > Bacteria > other Gammaproteobacteria > Pseudomonas)
Derived from the reference map by orthology, which does not show that the pathway is active here.
Class: Metabolism > Metabolism of cofactors and vitamins

## NAD biosynthesis, aspartate => quinolinate => NAD (module M00115, complete in this genome)
Step 1: L-Aspartate => Iminoaspartate. L-Aspartate + Oxygen <=> Iminoaspartate + Hydrogen peroxide (R00481, EC 1.4.3.16). Catalysed by L-aspartate oxidase: nadB (NCGM1900_2017).
Step 2: Iminoaspartate => Quinolinate. Quinolinate + 2 H2O + Orthophosphate <=> Iminoaspartate + Glycerone phosphate (R04292, EC 2.5.1.72). Catalysed by quinolinate synthase: nadA (NCGM1900_1664).
Step 3: Quinolinate => Nicotinate D-ribonucleotide. Nicotinate D-ribonucleotide + Diphosphate + CO2 <=> Quinolinate + 5-Phospho-alpha-D-ribose 1-diphosphate (R03348, EC 2.4.2.19). Catalysed by nicotinate-nucleotide pyrophosphorylase (carboxylating): nadC (NCGM1900_2359).
Step 4: Nicotinate D-ribonucleotide <=> Deamino-NAD+. ATP + Nicotinate D-ribonucleotide <=> Diphosphate + Deamino-NAD+ (R03005, EC 2.7.7.18). Catalysed by nicotinate-nucleotide adenylyltransferase: nadD (NCGM1900_0957).
Step 5: Deamino-NAD+ => NAD+. ATP + Deamino-NAD+ + Ammonia <=> AMP + Diphosphate + NAD+ (R00189, EC 6.3.1.5). Catalysed by NAD+ synthase: nadE (NCGM1900_5662).

## Further reactions
  Nicotinate => 6-Hydroxynicotinate. Nicotinate + H2O + 2 Ferricytochrome <=> 6-Hydroxynicotinate + 2 Ferrocytochrome + 2 H+ (R09473, EC 1.17.2.1). Catalysed by nicotinate dehydrogenase subunit A: NCGM1900_4972; nicotinate dehydrogenase subunit B: NCGM1900_4973.
  Succinate semialdehyde => Succinate. Succinate semialdehyde + NAD+ + H2O <=> Succinate + NADH + H+ (R00713, EC 1.2.1.16). Catalysed by succinate-semialdehyde dehydrogenase / glutarate-semialdehyde dehydrogenase: gabD (NCGM1900_0258).
  Succinate semialdehyde => Succinate. Succinate semialdehyde + NADP+ + H2O <=> Succinate + NADPH + H+ (R00714, EC 1.2.1.16, 1.2.1.79). Catalysed by succinate-semialdehyde dehydrogenase / glutarate-semialdehyde dehydrogenase: gabD.
  Nicotinate D-ribonucleotide <=> Nicotinate. Nicotinate D-ribonucleotide + Diphosphate + ADP + Orthophosphate <=> Nicotinate + 5-Phospho-alpha-D-ribose 1-diphosphate + ATP + H2O + H+ (R01724, EC 6.3.4.21). Catalysed by nicotinate phosphoribosyltransferase: pncB2 (NCGM1900_2205), pncB1 (NCGM1900_5661).
  Nicotinate D-ribonucleotide => Nicotinate D-ribonucleoside. Nicotinate D-ribonucleotide + H2O <=> Nicotinate D-ribonucleoside + Orthophosphate (R03346, EC 3.1.3.5). Catalysed by 5'/3'-nucleotidase: surE (NCGM1900_2651).
  Deamino-NAD+ => Nicotinate D-ribonucleotide. Deamino-NAD+ + H2O <=> AMP + Nicotinate D-ribonucleotide (R03004, EC 3.6.1.22, 3.6.1.9). Catalysed by NAD+ diphosphatase: nudC (NCGM1900_4675); nucleoside triphosphate diphosphatase: mazG (NCGM1900_1783).
  Nicotinamide => Nicotinate. Nicotinamide + H2O <=> Nicotinate + Ammonia (R01268, EC 3.5.1.19). Catalysed by nicotinamidase/pyrazinamidase: pncA (NCGM1900_5660).
  NAD+ => Nicotinamide D-ribonucleotide. NAD+ + H2O <=> AMP + Nicotinamide D-ribonucleotide (R00103, EC 3.6.1.22, 3.6.1.9). Catalysed by NAD+ diphosphatase: nudC; nucleoside triphosphate diphosphatase: mazG.
  Nicotinamide D-ribonucleotide <=> NAD+. ATP + Nicotinamide D-ribonucleotide <=> Diphosphate + NAD+ (R00137, EC 2.7.7.18). Catalysed by nicotinate-nucleotide adenylyltransferase: nadD.
  NAD+ => NADP+. ATP + NAD+ <=> ADP + NADP+ (R00104, EC 2.7.1.23). Catalysed by NAD+ kinase: ppnK (NCGM1900_3214).
  NAD+ <=> NADP+. NADPH + NAD+ <=> NADP+ + NADH (R00112, EC 1.6.1.1). Catalysed by NAD(P) transhydrogenase: sth (NCGM1900_3314).
  NAD+ => Nicotinamide. NAD+ + Histone N6-acetyl-L-lysine + H2O <=> Nicotinamide + Histone-L-lysine + O-Acetyl-ADP-ribose + H+ (R10633, EC 2.3.1.286). Catalysed by NAD-dependent protein deacetylase/lipoamidase: NCGM1900_1387, cobB (NCGM1900_1470).
  NAD+ => Nicotinamide. NAD+ + Protein N6-acetyl-L-lysine + H2O <=> Nicotinamide + Protein lysine + O-Acetyl-ADP-ribose + H+ (R10634, EC 2.3.1.286). Catalysed by NAD-dependent protein deacetylase/lipoamidase: NCGM1900_1387, cobB.
  NAD+ <=> NADP+. NADPH + NAD+ + H+ <=> NADP+ + NADH + H+ (R13176, EC 7.1.1.1). Catalysed by proton-translocating NAD(P)+ transhydrogenase subunit alpha: NCGM1900_0189, NCGM1900_0190; proton-translocating NAD(P)+ transhydrogenase subunit beta: pntB (NCGM1900_0191).
  Nicotinamide D-ribonucleotide => Nicotinate D-ribonucleotide. Nicotinamide D-ribonucleotide + H2O <=> Nicotinate D-ribonucleotide + Ammonia (R02322, EC 3.5.1.42). Catalysed by nicotinamide-nucleotide amidase: cinA (NCGM1900_2659), NCGM1900_4342.
  Nicotinamide D-ribonucleotide => Nicotinamide-beta-riboside. Nicotinamide D-ribonucleotide + H2O <=> Nicotinamide-beta-riboside + Orthophosphate (R02323, EC 3.1.3.5). Catalysed by 5'/3'-nucleotidase: surE.

## Modules complete in this genome
  NAD biosynthesis, aspartate => quinolinate => NAD (M00115)
